Fatty acid metabolism - Phnomibacter ginsenosidimutans
KEGG pathway fls01212
Organism: Phnomibacter ginsenosidimutans (Prokaryotes > Bacteria > Bacteroidota > Phnomibacter)
Derived from the reference map by orthology, which does not show that the pathway is active here.
Only part of this genome's gene assignments is listed here.
Class: Pathway map

[Fatty acid biosynthesis, elongation (module M00083, complete in this genome)]
Step 1: Acetyl-[acyl-carrier protein] + Malonyl-[acyl-carrier protein] => Acetoacetyl-[acp]. Acetyl-[acyl-carrier protein] + Malonyl-[acyl-carrier protein] <=> Acetoacetyl-[acp] + CO2 + Acyl-carrier protein (R04355, EC 2.3.1.179). Catalysed by 3-oxoacyl-[acyl-carrier-protein] synthase II: fabF (GLV81_15030).
Step 2: Acetoacetyl-[acp] => (3R)-3-Hydroxybutanoyl-[acyl-carrier protein]. (3R)-3-Hydroxybutanoyl-[acyl-carrier protein] + NADP+ <=> Acetoacetyl-[acp] + NADPH + H+ (R04533, EC 1.1.1.100). Catalysed by 3-oxoacyl-[acyl-carrier protein] reductase: GLV81_02105.
Step 3: (3R)-3-Hydroxybutanoyl-[acyl-carrier protein] => But-2-enoyl-[acyl-carrier protein]. (3R)-3-Hydroxybutanoyl-[acyl-carrier protein] <=> But-2-enoyl-[acyl-carrier protein] + H2O (R04428, EC 4.2.1.59). Catalysed by UDP-3-O-[3-hydroxymyristoyl] N-acetylglucosamine deacetylase / 3-hydroxyacyl-[acyl-carrier-protein] dehydratase: GLV81_16730.
Step 4: But-2-enoyl-[acyl-carrier protein] => Butyryl-[acp]. Butyryl-[acp] + NAD+ <=> But-2-enoyl-[acyl-carrier protein] + NADH + H+ (R04429, EC 1.3.1.9). Catalysed by enoyl-[acyl-carrier protein] reductase I: GLV81_04015; enoyl-[acyl-carrier protein] reductase II: GLV81_15045. Alternatively: Butyryl-[acp] + NADP+ <=> But-2-enoyl-[acyl-carrier protein] + NADPH + H+ (R04430, EC 1.3.1.10). Catalysed by enoyl-[acyl-carrier protein] reductase I: GLV81_04015.
Step 5: Butyryl-[acp] + Malonyl-[acyl-carrier protein] => 3-Oxohexanoyl-[acp]. Butyryl-[acp] + Malonyl-[acyl-carrier protein] <=> 3-Oxohexanoyl-[acp] + CO2 + Acyl-carrier protein (R04952, EC 2.3.1.179). Catalysed by 3-oxoacyl-[acyl-carrier-protein] synthase II: fabF.
Step 6: 3-Oxohexanoyl-[acp] => (3R)-3-Hydroxyhexanoyl-[acyl-carrier protein]. (3R)-3-Hydroxyhexanoyl-[acyl-carrier protein] + NADP+ <=> 3-Oxohexanoyl-[acp] + NADPH + H+ (R04953, EC 1.1.1.100). Catalysed by 3-oxoacyl-[acyl-carrier protein] reductase: GLV81_02105.
Step 7: (3R)-3-Hydroxyhexanoyl-[acyl-carrier protein] => trans-Hex-2-enoyl-[acp]. (3R)-3-Hydroxyhexanoyl-[acyl-carrier protein] <=> trans-Hex-2-enoyl-[acp] + H2O (R04954, EC 4.2.1.59). Catalysed by UDP-3-O-[3-hydroxymyristoyl] N-acetylglucosamine deacetylase / 3-hydroxyacyl-[acyl-carrier-protein] dehydratase: GLV81_16730.
Step 8: trans-Hex-2-enoyl-[acp] => Hexanoyl-[acp]. Hexanoyl-[acp] + NAD+ <=> trans-Hex-2-enoyl-[acp] + NADH + H+ (R04955, EC 1.3.1.9). Catalysed by enoyl-[acyl-carrier protein] reductase I: GLV81_04015; enoyl-[acyl-carrier protein] reductase II: GLV81_15045. Alternatively: Hexanoyl-[acp] + NADP+ <=> trans-Hex-2-enoyl-[acp] + NADPH + H+ (R04956, EC 1.3.1.10). Catalysed by enoyl-[acyl-carrier protein] reductase I: GLV81_04015.
Step 9: Hexanoyl-[acp] + Malonyl-[acyl-carrier protein] => 3-Oxooctanoyl-[acp]. Hexanoyl-[acp] + Malonyl-[acyl-carrier protein] <=> 3-Oxooctanoyl-[acp] + CO2 + Acyl-carrier protein (R04957, EC 2.3.1.179). Catalysed by 3-oxoacyl-[acyl-carrier-protein] synthase II: fabF.
Step 10: 3-Oxooctanoyl-[acp] => (3R)-3-Hydroxyoctanoyl-[acyl-carrier protein]. (3R)-3-Hydroxyoctanoyl-[acyl-carrier protein] + NADP+ <=> 3-Oxooctanoyl-[acp] + NADPH + H+ (R04536, EC 1.1.1.100). Catalysed by 3-oxoacyl-[acyl-carrier protein] reductase: GLV81_02105.
Step 11: (3R)-3-Hydroxyoctanoyl-[acyl-carrier protein] => trans-Oct-2-enoyl-[acp]. (3R)-3-Hydroxyoctanoyl-[acyl-carrier protein] <=> trans-Oct-2-enoyl-[acp] + H2O (R04537, EC 4.2.1.59). Catalysed by UDP-3-O-[3-hydroxymyristoyl] N-acetylglucosamine deacetylase / 3-hydroxyacyl-[acyl-carrier-protein] dehydratase: GLV81_16730.
Step 12: trans-Oct-2-enoyl-[acp] => Octanoyl-[acp]. Octanoyl-[acp] + NAD+ <=> trans-Oct-2-enoyl-[acp] + NADH + H+ (R04958, EC 1.3.1.9). Catalysed by enoyl-[acyl-carrier protein] reductase I: GLV81_04015; enoyl-[acyl-carrier protein] reductase II: GLV81_15045. Alternatively: Octanoyl-[acp] + NADP+ <=> trans-Oct-2-enoyl-[acp] + NADPH + H+ (R04959, EC 1.3.1.10). Catalysed by enoyl-[acyl-carrier protein] reductase I: GLV81_04015.
Step 13: Octanoyl-[acp] + Malonyl-[acyl-carrier protein] => 3-Oxodecanoyl-[acp]. Octanoyl-[acp] + Malonyl-[acyl-carrier protein] <=> 3-Oxodecanoyl-[acp] + CO2 + Acyl-carrier protein (R04960, EC 2.3.1.179). Catalysed by 3-oxoacyl-[acyl-carrier-protein] synthase II: fabF.
Step 14: 3-Oxodecanoyl-[acp] => (3R)-3-Hydroxydecanoyl-[acyl-carrier protein]. (3R)-3-Hydroxydecanoyl-[acyl-carrier protein] + NADP+ <=> 3-Oxodecanoyl-[acp] + NADPH (R04534, EC 1.1.1.100). Catalysed by 3-oxoacyl-[acyl-carrier protein] reductase: GLV81_02105.
Step 15: (3R)-3-Hydroxydecanoyl-[acyl-carrier protein] => trans-Dec-2-enoyl-[acp]. (3R)-3-Hydroxydecanoyl-[acyl-carrier protein] <=> trans-Dec-2-enoyl-[acp] + H2O (R04535, EC 4.2.1.59). Catalysed by UDP-3-O-[3-hydroxymyristoyl] N-acetylglucosamine deacetylase / 3-hydroxyacyl-[acyl-carrier-protein] dehydratase: GLV81_16730.
Step 16: trans-Dec-2-enoyl-[acp] => Decanoyl-[acp]. Decanoyl-[acp] + NAD+ <=> trans-Dec-2-enoyl-[acp] + NADH + H+ (R04961, EC 1.3.1.9). Catalysed by enoyl-[acyl-carrier protein] reductase I: GLV81_04015; enoyl-[acyl-carrier protein] reductase II: GLV81_15045. Alternatively: Decanoyl-[acp] + NADP+ <=> trans-Dec-2-enoyl-[acp] + NADPH + H+ (R04962, EC 1.3.1.10). Catalysed by enoyl-[acyl-carrier protein] reductase I: GLV81_04015.
Step 17: Decanoyl-[acp] + Malonyl-[acyl-carrier protein] => 3-Oxododecanoyl-[acp]. Decanoyl-[acp] + Malonyl-[acyl-carrier protein] <=> 3-Oxododecanoyl-[acp] + CO2 + Acyl-carrier protein (R04963, EC 2.3.1.179). Catalysed by 3-oxoacyl-[acyl-carrier-protein] synthase II: fabF.
Step 18: 3-Oxododecanoyl-[acp] => (3R)-3-Hydroxydodecanoyl-[acyl-carrier protein]. (3R)-3-Hydroxydodecanoyl-[acyl-carrier protein] + NADP+ <=> 3-Oxododecanoyl-[acp] + NADPH + H+ (R04964, EC 1.1.1.100). Catalysed by 3-oxoacyl-[acyl-carrier protein] reductase: GLV81_02105.
Step 19: (3R)-3-Hydroxydodecanoyl-[acyl-carrier protein] => trans-Dodec-2-enoyl-[acp]. (3R)-3-Hydroxydodecanoyl-[acyl-carrier protein] <=> trans-Dodec-2-enoyl-[acp] + H2O (R04965, EC 4.2.1.59). Catalysed by UDP-3-O-[3-hydroxymyristoyl] N-acetylglucosamine deacetylase / 3-hydroxyacyl-[acyl-carrier-protein] dehydratase: GLV81_16730.
Step 20: trans-Dodec-2-enoyl-[acp] => Dodecanoyl-[acyl-carrier protein]. Dodecanoyl-[acyl-carrier protein] + NAD+ <=> trans-Dodec-2-enoyl-[acp] + NADH + H+ (R04724, EC 1.3.1.9). Catalysed by enoyl-[acyl-carrier protein] reductase I: GLV81_04015; enoyl-[acyl-carrier protein] reductase II: GLV81_15045. Alternatively: Dodecanoyl-[acyl-carrier protein] + NADP+ <=> trans-Dodec-2-enoyl-[acp] + NADPH + H+ (R04725, EC 1.3.1.10). Catalysed by enoyl-[acyl-carrier protein] reductase I: GLV81_04015.
Step 21: Dodecanoyl-[acyl-carrier protein] + Malonyl-[acyl-carrier protein] => 3-Oxotetradecanoyl-[acp]. Dodecanoyl-[acyl-carrier protein] + Malonyl-[acyl-carrier protein] <=> 3-Oxotetradecanoyl-[acp] + CO2 + Acyl-carrier protein (R04726, EC 2.3.1.179). Catalysed by 3-oxoacyl-[acyl-carrier-protein] synthase II: fabF.
Step 22: 3-Oxotetradecanoyl-[acp] => (3R)-3-Hydroxytetradecanoyl-[acyl-carrier protein]. (3R)-3-Hydroxytetradecanoyl-[acyl-carrier protein] + NADP+ <=> 3-Oxotetradecanoyl-[acp] + NADPH + H+ (R04566, EC 1.1.1.100). Catalysed by 3-oxoacyl-[acyl-carrier protein] reductase: GLV81_02105.
Step 23: (3R)-3-Hydroxytetradecanoyl-[acyl-carrier protein] => trans-Tetradec-2-enoyl-[acp]. (3R)-3-Hydroxytetradecanoyl-[acyl-carrier protein] <=> trans-Tetradec-2-enoyl-[acp] + H2O (R04568, EC 4.2.1.59). Catalysed by UDP-3-O-[3-hydroxymyristoyl] N-acetylglucosamine deacetylase / 3-hydroxyacyl-[acyl-carrier-protein] dehydratase: GLV81_16730.
Step 24: trans-Tetradec-2-enoyl-[acp] => Tetradecanoyl-[acp]. Tetradecanoyl-[acp] + NAD+ <=> trans-Tetradec-2-enoyl-[acp] + NADH + H+ (R04966, EC 1.3.1.9). Catalysed by enoyl-[acyl-carrier protein] reductase I: GLV81_04015; enoyl-[acyl-carrier protein] reductase II: GLV81_15045. Alternatively: Tetradecanoyl-[acp] + NADP+ <=> trans-Tetradec-2-enoyl-[acp] + NADPH + H+ (R04967, EC 1.3.1.10). Catalysed by enoyl-[acyl-carrier protein] reductase I: GLV81_04015.
Step 25: Tetradecanoyl-[acp] + Malonyl-[acyl-carrier protein] => 3-Oxohexadecanoyl-[acp]. Tetradecanoyl-[acp] + Malonyl-[acyl-carrier protein] <=> 3-Oxohexadecanoyl-[acp] + CO2 + Acyl-carrier protein (R04968, EC 2.3.1.179). Catalysed by 3-oxoacyl-[acyl-carrier-protein] synthase II: fabF.
Step 26: 3-Oxohexadecanoyl-[acp] => (3R)-3-Hydroxypalmitoyl-[acyl-carrier protein]. (3R)-3-Hydroxypalmitoyl-[acyl-carrier protein] + NADP+ <=> 3-Oxohexadecanoyl-[acp] + NADPH + H+ (R04543, EC 1.1.1.100). Catalysed by 3-oxoacyl-[acyl-carrier protein] reductase: GLV81_02105.
Step 27: (3R)-3-Hydroxypalmitoyl-[acyl-carrier protein] => trans-Hexadec-2-enoyl-[acp]. (3R)-3-Hydroxypalmitoyl-[acyl-carrier protein] <=> trans-Hexadec-2-enoyl-[acp] + H2O (R04544, EC 4.2.1.59). Catalysed by UDP-3-O-[3-hydroxymyristoyl] N-acetylglucosamine deacetylase / 3-hydroxyacyl-[acyl-carrier-protein] dehydratase: GLV81_16730.
Step 28: trans-Hexadec-2-enoyl-[acp] => Hexadecanoyl-[acp]. Hexadecanoyl-[acp] + NAD+ <=> trans-Hexadec-2-enoyl-[acp] + NADH + H+ (R04969, EC 1.3.1.9). Catalysed by enoyl-[acyl-carrier protein] reductase I: GLV81_04015; enoyl-[acyl-carrier protein] reductase II: GLV81_15045. Alternatively: Hexadecanoyl-[acp] + NADP+ <=> trans-Hexadec-2-enoyl-[acp] + NADPH + H+ (R04970, EC 1.3.1.10). Catalysed by enoyl-[acyl-carrier protein] reductase I: GLV81_04015.

[Fatty acid biosynthesis, initiation (module M00082, partly present)]
Step 1: Acetyl-CoA => Malonyl-CoA. ATP + Acetyl-CoA + HCO3- <=> ADP + Orthophosphate + Malonyl-CoA (R00742, EC 6.4.1.2). Catalysed by acetyl-CoA carboxylase, biotin carboxylase subunit: accC (GLV81_14200); acetyl-CoA carboxylase carboxyl transferase subunit beta: GLV81_08020; acetyl-CoA carboxylase biotin carboxyl carrier protein: accB (GLV81_14190).
Step 2: Malonyl-CoA => Malonyl-[acyl-carrier protein]. Malonyl-CoA + Acyl-carrier protein <=> CoA + Malonyl-[acyl-carrier protein] (R01626, EC 2.3.1.39). Catalysed by [acyl-carrier-protein] S-malonyltransferase: fabD (GLV81_04235).
Step 3: From the substrate of step 1: Acetyl-CoA => Acetyl-[acyl-carrier protein]. Reaction R01624.
Step 4: Acetyl-[acyl-carrier protein] + Malonyl-[acyl-carrier protein] => Acetoacetyl-[acp]. Reaction R04355 (fabF), as in step 1 of module M00083.
Alternative to steps 3-4: Acetyl-CoA + Malonyl-[acyl-carrier protein] => Acetoacetyl-[acp]. Acetyl-CoA + Malonyl-[acyl-carrier protein] <=> Acetoacetyl-[acp] + CoA + CO2 (R10707, EC 2.3.1.180). Catalysed by 3-oxoacyl-[acyl-carrier-protein] synthase III: fabH (GLV81_04345), fabH (GLV81_17920).

[Further reactions]
3-Oxopalmitoyl-CoA <=> Tetradecanoyl-CoA + Acetyl-CoA. Tetradecanoyl-CoA + Acetyl-CoA <=> CoA + 3-Oxopalmitoyl-CoA (R03991, EC 2.3.1.16). Catalysed by acetyl-CoA acyltransferase: GLV81_01400.
3-Oxotetradecanoyl-CoA <=> Lauroyl-CoA + Acetyl-CoA. Lauroyl-CoA + Acetyl-CoA <=> CoA + 3-Oxotetradecanoyl-CoA (R03858, EC 2.3.1.16). Catalysed by acetyl-CoA acyltransferase: GLV81_01400.
3-Oxododecanoyl-CoA <=> Decanoyl-CoA + Acetyl-CoA. Decanoyl-CoA + Acetyl-CoA <=> CoA + 3-Oxododecanoyl-CoA (R04742, EC 2.3.1.16). Catalysed by acetyl-CoA acyltransferase: GLV81_01400.
3-Oxodecanoyl-CoA <=> Octanoyl-CoA + Acetyl-CoA. Octanoyl-CoA + Acetyl-CoA <=> CoA + 3-Oxodecanoyl-CoA (R03778, EC 2.3.1.16). Catalysed by acetyl-CoA acyltransferase: GLV81_01400.
3-Oxooctanoyl-CoA <=> Hexanoyl-CoA + Acetyl-CoA. Hexanoyl-CoA + Acetyl-CoA <=> CoA + 3-Oxooctanoyl-CoA (R04747, EC 2.3.1.16). Catalysed by acetyl-CoA acyltransferase: GLV81_01400.
3-Oxohexanoyl-CoA <=> Butanoyl-CoA + Acetyl-CoA. Acetyl-CoA + Butanoyl-CoA <=> CoA + 3-Oxohexanoyl-CoA (R01177, EC 2.3.1.16, 2.3.1.9). Catalysed by acetyl-CoA C-acetyltransferase: GLV81_13490; acetyl-CoA acyltransferase: GLV81_01400.
Acetoacetyl-CoA <=> Acetyl-CoA. 2 Acetyl-CoA <=> CoA + Acetoacetyl-CoA (R00238, EC 2.3.1.16, 2.3.1.9). Catalysed by acetyl-CoA C-acetyltransferase: GLV81_13490; acetyl-CoA acyltransferase: GLV81_01400.
Hexadecanoic acid => Palmitoyl-CoA. ATP + Hexadecanoic acid + CoA <=> AMP + Palmitoyl-CoA + Diphosphate (R01280, EC 6.2.1.3). Catalysed by long-chain-fatty-acid---CoA ligase: GLV81_13485.
Hexadecanoyl-[acp] => 3-Oxostearoyl-[acp]. Hexadecanoyl-[acp] + Malonyl-[acyl-carrier protein] <=> 3-Oxostearoyl-[acp] + Acyl-carrier protein + CO2 (R07762, EC 2.3.1.179). Catalysed by 3-oxoacyl-[acyl-carrier-protein] synthase II: fabF.
3-Oxostearoyl-[acp] => (3R)-3-Hydroxyoctadecanoyl-[acyl-carrier protein]. 3-Oxostearoyl-[acp] + NADPH + H+ <=> (3R)-3-Hydroxyoctadecanoyl-[acyl-carrier protein] + NADP+ (R07763, EC 1.1.1.100). Catalysed by 3-oxoacyl-[acyl-carrier protein] reductase: GLV81_02105.
(2E)-Octadecenoyl-[acp] => Octadecanoyl-[acyl-carrier protein]. (2E)-Octadecenoyl-[acp] + NADH + H+ <=> Octadecanoyl-[acyl-carrier protein] + NAD+ (R07765, EC 1.3.1.9). Catalysed by enoyl-[acyl-carrier protein] reductase I: GLV81_04015; enoyl-[acyl-carrier protein] reductase II: GLV81_15045.

[Modules complete in this genome]
beta-Oxidation, acyl-CoA synthesis (M00086)
Fatty acid biosynthesis, elongation (M00083)
